SRR9275175.asm1 (Gibbons-Lab/2021_microbiome_course_data): Transport, ABC system
Organism: an organism or community that the file does not name
6 reactions and 6 genes.
The model file names no subsystems; reactions are grouped by the subsystem or pathway that their identifiers have in BiGG, VMH, KEGG or MetaCyc, so a group may be only a fragment of its pathway.

1. GABA transport via ABC system  periplasm
   4-Aminobutanoate [periplasm] + ATP [cytosol] + H2O [cytosol] → 4-Aminobutanoate [cytosol] + ADP [cytosol] + H+ [cytosol] + Phosphate [cytosol]
   Genes: k141_122_86

2. Carnosine transport via ABC system  periplasm
   ATP [cytosol] + L-Carnosine [periplasm] + H2O [cytosol] → ADP [cytosol] + L-Carnosine [cytosol] + H+ [cytosol] + Phosphate [cytosol]

3. Phenylacetaldehyde transport via ABC system  periplasm
   ATP [cytosol] + H2O [cytosol] + Phenylacetaldehyde [periplasm] → ADP [cytosol] + H+ [cytosol] + Phenylacetaldehyde [cytosol] + Phosphate [cytosol]
   Genes: k141_99_74

4. Phenyl ethylamine transport via ABC system  periplasm
   ATP [cytosol] + H2O [cytosol] + Phenethylamine [periplasm] → ADP [cytosol] + H+ [cytosol] + Phenethylamine [cytosol] + Phosphate [cytosol]
   Genes: k141_99_74

5. Siroheme transport via ABC system  periplasm to cytosol
   ATP [cytosol] + H2O [cytosol] + Siroheme [periplasm] → ADP [cytosol] + H+ [cytosol] + Phosphate [cytosol] + Siroheme [cytosol]
   Genes: k141_122_83 and k141_17_70

6. Urea transport via ABC system (periplasm)
   ATP [cytosol] + H2O [cytosol] + Urea [periplasm] → ADP [cytosol] + H+ [cytosol] + Phosphate [cytosol] + Urea [cytosol]
   Genes: k141_122_175 or k141_122_61
   Rhea 32803, 32804; MetaNetX MNXR105155